One subsystem of Model Exported from COBRA Toolbox (turnbaughlab/2022_Elenta_metabolicReconstructions), a genome-scale metabolic model of an organism or community that the file does not name: 8 reactions and 16 genes.

- L-alanine <-> D-alanine in the cytoplasm. Alanine Racemase (EC 5.1.1.1), encoded by Eggerthella_lenta_ATCC25559.CDS.2181_CDS or Eggerthella_lenta_ATCC25559.CDS.2181.
- 2 D-alanine + ATP -> ADP + D-Alanyl-D-alanine + H+ + phosphate in the cytoplasm. D-alanine--D-alanine ligase (EC 6.3.2.4), no gene assigned.
- N-acetyl-L-aspartate(2-) + H2O -> acetate + L-aspartate in the cytoplasm. N-Acetyl-L-Aspartate Amidohydrolase (EC 3.5.1.14, 3.5.1.15), encoded by Eggerthella_lenta_ATCC25559.CDS.947 or Eggerthella_lenta_ATCC25559.CDS.947_CDS or Eggerthella_lenta_ATCC25559.CDS.1837_CDS or Eggerthella_lenta_ATCC25559.CDS.1837.
- L-aspartate + ATP + L-citrulline -> AMP + N(omega)-(L-Arginino)succinate + H+ + Diphosphate in the cytoplasm. argininosuccinate synthase, reversible, encoded by Eggerthella_lenta_ATCC25559.CDS.1767 or Eggerthella_lenta_ATCC25559.CDS.1767_CDS.
- N(omega)-(L-Arginino)succinate <-> L-arginine + Fumarate in the cytoplasm. Argininosuccinate Lyase (EC 4.3.2.1), encoded by Eggerthella_lenta_ATCC25559.CDS.1768_CDS or Eggerthella_lenta_ATCC25559.CDS.1768.
- 2-Oxoglutarate + L-aspartate <-> L-glutamate + Oxaloacetate in the cytoplasm. Aspartate Transaminase (EC 2.6.1.1), encoded by Eggerthella_lenta_ATCC25559.CDS.1900_CDS or Eggerthella_lenta_ATCC25559.CDS.1900 or Eggerthella_lenta_ATCC25559.CDS.1864_CDS or Eggerthella_lenta_ATCC25559.CDS.1864.
- L-aspartate + ATP + L-glutamine + H2O -> AMP + L-asparagine + L-glutamate + H+ + Diphosphate in the cytoplasm. Asparagine synthase (glutamine-hydrolysing) (EC 6.3.5.4), encoded by g.1738.peg.2298.
- L-asparagine + H2O <-> L-aspartate + Ammonium in the cytoplasm. L-Asparagine Amidohydrolase / Cyanoamino Acid Metabolism / Nitrogen Metabolism Ec:3.5.1.1 Ec:3.5.1.38, encoded by 479437.5.795_16.peg.

Genes: Eggerthella_lenta_ATCC25559.CDS.2181_CDS, Eggerthella_lenta_ATCC25559.CDS.2181, Eggerthella_lenta_ATCC25559.CDS.1768_CDS, Eggerthella_lenta_ATCC25559.CDS.1768, Eggerthella_lenta_ATCC25559.CDS.1767, Eggerthella_lenta_ATCC25559.CDS.1767_CDS, Eggerthella_lenta_ATCC25559.CDS.1900_CDS, Eggerthella_lenta_ATCC25559.CDS.1900, Eggerthella_lenta_ATCC25559.CDS.1864_CDS, Eggerthella_lenta_ATCC25559.CDS.1864, Eggerthella_lenta_ATCC25559.CDS.947, Eggerthella_lenta_ATCC25559.CDS.947_CDS, Eggerthella_lenta_ATCC25559.CDS.1837_CDS, Eggerthella_lenta_ATCC25559.CDS.1837, g.1738.peg.2298, 479437.5.795_16.peg

Subsystem: Alanine and aspartate metabolism